One subsystem of Genome-scale model of Yarrowia lipolytica W29 (Wheeldon-Lab/iyali26_gem), a genome-scale metabolic model of Yarrowia lipolytica: 19 reactions and 15 genes.

- NAD + CoA + 4-methyl-2-oxopentanoate -> NADH + CO2 + 3-methylbutanoyl-CoA in the mitochondria. 4-methyl-2-oxopentanoate dehydrogenase (EC 1.2.1.-), encoded by YALI1_D11159g [YALI1D11159g] and YALI1_F07630g [YALI1F07630g] and YALI1_D26360g [YALI1D26360g] and YALI1_D30866g [YALI1D30866g].
- FAD + 3-methylbutanoyl-CoA -> FADH2 + 3-methylcrotonyl-CoA in the mitochondria. 3-methylbutanoyl-CoA dehydrogenase; (EC 1.3.8.4), encoded by COBRAProtein982 [YALI0D12573g].
- ATP + bicarbonate + 3-methylcrotonyl-CoA + H+_p+1 -> phosphate + ADP + 3-methylglutaconyl-CoA in the mitochondria. 3-methylcrotonyl-CoA carboxylase (EC 6.4.1.4), encoded by YALI1_B19217g [YALI1B19217g].
- H2O + 3-methylglutaconyl-CoA -> 3-hydroxy-3-methylglutaryl-CoA in the mitochondria. 3-methylglutaconyl-CoA dehydratase (EC 4.2.1.18), no gene assigned.
- NAD + 3-methyl-2-oxobutanoate + CoA -> NADH + CO2 + 2-methylpropanoyl-CoA in the mitochondria. 3-methyl-2-oxopentanoate dehydrogenase (EC 1.2.1.-), encoded by YALI1_D11159g [YALI1D11159g] and YALI1_F07630g [YALI1F07630g] and YALI1_D26360g [YALI1D26360g] and YALI1_D30866g [YALI1D30866g].
- NAD + CoA + (S)-3-methyl-2-oxopentanoate + H+_p+1 -> NADH + CO2 + (S)-2-methylbutanoyl-CoA in the mitochondria. (S)3-methyl-2-oxopentanoate dehydrogenase (EC 1.2.1.-), encoded by YALI1_D11159g [YALI1D11159g] and YALI1_F07630g [YALI1F07630g] and YALI1_D26360g [YALI1D26360g] and YALI1_D30866g [YALI1D30866g].
- FAD [cytoplasm] + 2-Methylpropanoyl-CoA [cytoplasm] <-> FADH2 [mitochondria] + 2-Methylprop-2-enoyl-CoA [cytoplasm]. 2-methylpropanoyl-CoA:(acceptor) 2,3-oxidoreductase, no gene assigned.
- H2O + 2-Methylprop-2-enoyl-CoA -> (S)-3-Hydroxyisobutyryl-CoA in the cytoplasm. (S)-3-Hydroxyisobutyryl-CoA hydro-lyase, encoded by YALI1_B14044g [YALI1B14044g].
- H2O + (S)-3-Hydroxyisobutyryl-CoA -> H+_p+1 + CoA + (S)-3-Hydroxyisobutyrate in the cytoplasm. (S)-3-Hydroxyisobutyryl-CoA hydrolase, no gene assigned.
- FAD + 3-Methylbutanoyl-CoA + 4 H+_p+1 -> FADH2 + 3-Methylcrotonyl-CoA in the cytoplasm. 3-Methylbutanoyl-CoA:(acceptor) 2,3-oxidoreductase, encoded by YALI1_E15555g [YALI1E15555g].
- NAD + (S)-3-Hydroxyisobutyrate -> H+_p+1 + NADH + (S)-Methylmalonate semialdehyde in the cytoplasm. 3-Hydroxy-2-methylpropanoate:NAD+ oxidoreductase, encoded by YALI1_F03883g [YALI1F03883g].
- H2O + NAD + (S)-Methylmalonate semialdehyde -> NADH + Methylmalonate in the cytoplasm. (S)-Methylmalonate semialdehyde:NAD+ oxidoreductase, encoded by YALI1_B02194g [YALI1B02194g] or YALI1_C04093g [YALI1C04093g] or YALI1_E00588g [YALI1E00588g] or YALI1_F31215g [YALI1F31215g].
- CoA + Methylmalonate -> 4 H+_p+1 + H2O + (R)-Methylmalonyl-CoA in the cytoplasm. NO NAME, no gene assigned.
- (R)-Methylmalonyl-CoA -> Succinyl-CoA in the cytoplasm. (R)-Methylmalonyl-CoA CoA-carbonylmutase, no gene assigned.
- CoA + (S)-3-methyl-2-oxopentanoate -> CO2 + m2057 in the cytoplasm. (S)3-methyl-2-oxopentanoate, encoded by YALI1_D11159g [YALI1D11159g] and YALI1_F07630g [YALI1F07630g] and YALI1_D26360g [YALI1D26360g] and YALI1_D30866g [YALI1D30866g].
- m2057 <-> m2058 in the cytoplasm. (S)-2-methylbutanoyl-CoA:acceptor 2,3-oxidoreductase, no gene assigned.
- H2O + m2058 -> m2059 in the cytoplasm. (2S,3S)-3-Hydroxy-2-methylbutanoyl-CoA hydro-liase, encoded by COBRAProtein1058 [YALI0B10406g].
- NAD + m2059 -> NADH + m2060 in the cytoplasm. (2S,3S)-3-hydroxy-2-methylbutanoyl-CoA:NAD+ oxidoreductase, no gene assigned.
- CoA + m2060 -> acetyl-CoA + Propanoyl-CoA in the cytoplasm. Acetyl-CoA:propanoyl-CoA 2-C-acetyltransferase; 2-methylacetoacetyl-CoA thiolase, encoded by COBRAProtein1059 [YALI0E18568g].

Subsystem: Valine, leucine and isoleucine degradation